SRR9220051.asm1 (Gibbons-Lab/2021_microbiome_course_data): Transport, Outer Membrane Porin (part 1 of 2)
Organism: an organism or community that the file does not name
286 reactions and 12 genes.
The model file names no subsystems; reactions are grouped by the subsystem or pathway that their identifiers have in BiGG, VMH, KEGG or MetaCyc, so a group may be only a fragment of its pathway.

- (R)-Propane-1,2-diol [extracellular space] ⇌ (R)-Propane-1,2-diol [periplasm]. (R)-Propane-1,2-diol transport via diffusion (extracellular to periplasm), encoded by k141_101_25 or k141_18_21 or k141_236_1 or k141_258_20.
- (S)-Propane-1,2-diol [extracellular space] ⇌ (S)-Propane-1,2-diol [periplasm]. (S)-Propane-1,2-diol transport via diffusion (extracellular to periplasm), encoded by k141_101_25 or k141_18_21 or k141_236_1 or k141_258_20.
- 2',3'-Cyclic AMP [extracellular space] ⇌ 2',3'-Cyclic AMP [periplasm]. 23cAMP transport via diffusion (extracellular to periplasm), encoded by k141_101_25 or k141_135_67 or k141_18_21 or k141_236_1 or k141_258_20.
- 2',3'-Cyclic CMP [extracellular space] ⇌ 2',3'-Cyclic CMP [periplasm]. 23cCMP transport via diffusion (extracellular to periplasm), encoded by k141_101_25 or k141_135_67 or k141_18_21 or k141_236_1 or k141_258_20.
- 2',3'-Cyclic GMP [extracellular space] ⇌ 2',3'-Cyclic GMP [periplasm]. 23cGMP transport via diffusion (extracellular to periplasm), encoded by k141_101_25 or k141_135_67 or k141_18_21 or k141_236_1 or k141_258_20.
- 2',3'-Cyclic UMP [extracellular space] ⇌ 2',3'-Cyclic UMP [periplasm]. 23cUMP transport via diffusion (extracellular to periplasm), encoded by k141_101_25 or k141_135_67 or k141_18_21 or k141_236_1 or k141_258_20.
- 2,3-diaminopropionate [extracellular space] ⇌ 2,3-diaminopropionate [periplasm]. 2,3-diaminopropionate transport via diffusion, encoded by k141_101_25 or k141_135_67 or k141_18_21 or k141_236_1 or k141_258_20.
- Meso-2,6-Diaminoheptanedioate [extracellular space] ⇌ Meso-2,6-Diaminoheptanedioate [periplasm]. Meso-2,6-Diaminoheptanedioate transport via diffusion (extracellular to periplasm), encoded by k141_101_25 or k141_135_67 or k141_18_21 or k141_236_1 or k141_258_20.
- D-Glycerate 2-phosphate [extracellular space] ⇌ D-Glycerate 2-phosphate [periplasm]. D Glycerate 2 phosphate transport via diffusion extracellular to periplasm, encoded by k141_101_25 or k141_18_21 or k141_236_1 or k141_258_20.
- 3,4-Dihydroxyphenylacetaldehyde [extracellular space] ⇌ 3,4-Dihydroxyphenylacetaldehyde [periplasm]. Dihydroxyphenylacetaldehyde transport via diffusion (extracellular to periplasm), encoded by k141_101_25 or k141_135_67 or k141_18_21 or k141_236_1 or k141_258_20.
- 3 AMP [extracellular space] ⇌ 3 AMP [periplasm]. 3AMP transport via diffusion (extracellular to periplasm), encoded by k141_101_25 or k141_135_67 or k141_18_21 or k141_236_1 or k141_258_20.
- 3 CMP [extracellular space] ⇌ 3 CMP [periplasm]. 3CMP transport via diffusion (extracellular to periplasm), encoded by k141_101_25 or k141_135_67 or k141_18_21 or k141_236_1 or k141_258_20.
- Guanosine 3 phosphate [extracellular space] ⇌ Guanosine 3 phosphate [periplasm]. 3GMP transport via diffusion (extracellular to periplasm), encoded by k141_101_25 or k141_135_67 or k141_18_21 or k141_236_1 or k141_258_20.
- L-alanine-D-glutamate-meso-2,6-diaminoheptanedioate [extracellular space] ⇌ L-alanine-D-glutamate-meso-2,6-diaminoheptanedioate [periplasm]. LalaDgluMdap (tripeptide) transport via diffusion (extracellular to periplasm), encoded by k141_101_25 or k141_135_67 or k141_18_21 or k141_236_1 or k141_258_20.
- 3-Phospho-D-glycerate [extracellular space] ⇌ 3-Phospho-D-glycerate [periplasm]. 3 Phospho D glycerate transport via diffusion extracellular to periplasm, encoded by k141_101_25 or k141_18_21 or k141_236_1 or k141_258_20.
- 3 UMP [extracellular space] ⇌ 3 UMP [periplasm]. 3UMP transport via diffusion (extracellular to periplasm), encoded by k141_101_25 or k141_135_67 or k141_18_21 or k141_236_1 or k141_258_20.
- 3 Hydroxyphenylacetic acid C8H8O3 [extracellular space] ⇌ 3 Hydroxyphenylacetic acid C8H8O3 [periplasm]. 3 hydroxyphenylacetic acid transport via diffusion extracellular to periplasm, encoded by k141_101_25 or k141_18_21 or k141_236_1 or k141_258_20.
- 4-Hydroxyphenylacetaldehyde [extracellular space] ⇌ 4-Hydroxyphenylacetaldehyde [periplasm]. 4-hydroxyphenylacetaldehyde transport via diffusion (extracellular to periplasm), encoded by k141_101_25 or k141_135_67 or k141_18_21 or k141_236_1 or k141_258_20.
- L-alanine-D-glutamate-meso-2,6-diaminoheptanedioate-D-alanine [extracellular space] ⇌ L-alanine-D-glutamate-meso-2,6-diaminoheptanedioate-D-alanine [periplasm]. LalaDgluMdapDala (pentapeptide) transport via diffusion (extracellular to periplasm), encoded by k141_101_25 or k141_135_67 or k141_18_21 or k141_236_1 or k141_258_20.
- 4 Hydroxyphenylacetic acid C8H8O3 [extracellular space] ⇌ 4 Hydroxyphenylacetic acid C8H8O3 [periplasm]. 4 hydroxyphenylacetate transport via diffusion extracellular to periplasm, encoded by k141_101_25 or k141_18_21 or k141_236_1 or k141_258_20.
- 5-Dehydro-D-gluconate [extracellular space] ⇌ 5-Dehydro-D-gluconate [periplasm]. 5-Dehydro-D-gluconate transport via diffusion (extracellular to periplasm), encoded by k141_101_25 or k141_135_67 or k141_18_21 or k141_236_1 or k141_258_20.
- 5-Methylthio-D-ribose [extracellular space] ⇌ 5-Methylthio-D-ribose [periplasm]. 5-Methylthio-D-ribose transport via proton diffusion (extracellular to periplasm), encoded by k141_101_25 or k141_18_21 or k141_236_1 or k141_258_20.
- 4-Aminobutanoate [extracellular space] ⇌ 4-Aminobutanoate [periplasm]. 4-aminobutyrate transport via diffusion (extracellular to periplasm), encoded by k141_101_25 or k141_135_67 or k141_18_21 or k141_236_1 or k141_258_20.
- Acetoacetate [extracellular space] ⇌ Acetoacetate [periplasm]. Acetoacetate transport via diffusion (extracellular to periplasm), encoded by k141_101_25 or k141_18_21 or k141_236_1 or k141_258_20.
- Acetaldehyde [extracellular space] ⇌ Acetaldehyde [periplasm]. Acetaldehyde transport via diffusion (extracellular to periplasm), encoded by k141_101_25 or k141_135_67 or k141_18_21 or k141_236_1 or k141_258_20.
- N-Acetyl-D-galactosamine 1-phosphate [extracellular space] ⇌ N-Acetyl-D-galactosamine 1-phosphate [periplasm]. N-acetyl-D-galactosamine 1-phosphate transport via diffusion (extracellular to periplasm), encoded by k141_101_25 or k141_135_67 or k141_18_21 or k141_236_1 or k141_258_20.
- N-Acetyl-D-galactosamine [extracellular space] ⇌ N-Acetyl-D-galactosamine [periplasm]. N-acetyl-D-galactosamine transport via diffusion (extracellular to periplasm), encoded by k141_101_25 or k141_135_67 or k141_18_21 or k141_236_1 or k141_258_20.
- N-Acetyl-D-glucosamine 1-phosphate [extracellular space] ⇌ N-Acetyl-D-glucosamine 1-phosphate [periplasm]. N-acetyl-D-glucosamine 1-phosphate transport via diffusion (extracellular to periplasm), encoded by k141_101_25 or k141_135_67 or k141_18_21 or k141_236_1 or k141_258_20.
- N-Acetyl-D-glucosamine [extracellular space] ⇌ N-Acetyl-D-glucosamine [periplasm]. N-Acetyl-D-glucosamine transport via diffusion (extracellular to periplasm), encoded by k141_101_25 or k141_135_67 or k141_18_21 or k141_236_1 or k141_258_20.
- N-Acetyl-D-mannosamine [extracellular space] ⇌ N-Acetyl-D-mannosamine [periplasm]. N-acetyl-D-mannosamine transport via diffusion (extracellular to periplasm), encoded by k141_101_25 or k141_135_67 or k141_18_21 or k141_236_1 or k141_258_20.
- N-Acetylmuramate [extracellular space] → N-Acetylmuramate [periplasm]. N-acetylmuramate transport via diffusion (extracellular to periplasm), encoded by k141_101_25 or k141_135_67 or k141_18_21 or k141_236_1 or k141_258_20.
- Cis-Aconitate [extracellular space] ⇌ Cis-Aconitate [periplasm]. Cisaconitat transport via diffusion extracellular to periplasm, encoded by k141_101_25 or k141_18_21 or k141_236_1 or k141_258_20.
- O-Acetyl-L-serine [extracellular space] ⇌ O-Acetyl-L-serine [periplasm]. O-Acetyl-L-serine transport via diffusion (extracellular to periplasm), encoded by k141_101_25 or k141_135_67 or k141_18_21 or k141_236_1 or k141_258_20.
- Acetate [extracellular space] ⇌ Acetate [periplasm]. Acetate transport via diffusion (extracellular to periplasm), encoded by k141_101_25 or k141_135_67 or k141_18_21 or k141_236_1 or k141_258_20.
- Adenine [extracellular space] ⇌ Adenine [periplasm]. Adenine transport via diffusion (extracellular to periplasm), encoded by k141_101_25 or k141_135_67 or k141_18_21 or k141_236_1 or k141_258_20.
- 2-Aminoethylphosphonate [extracellular space] ⇌ 2-Aminoethylphosphonate [periplasm]. AEP transport via diffusion extracellular to periplasm, encoded by k141_101_25 or k141_18_21 or k141_236_1 or k141_258_20.
- Agmatine [extracellular space] ⇌ Agmatine [periplasm]. Agmatine transport via diffusion (extracellular to periplasm), encoded by k141_101_25 or k141_135_67 or k141_18_21 or k141_236_1 or k141_258_20.
- Aminoimidazole-riboside [extracellular space] ⇌ Aminoimidazole-riboside [periplasm]. Aminoimidazole riboside transport via diffusion extracellular to periplasm, encoded by k141_101_25 or k141_18_21 or k141_236_1 or k141_258_20.
- 2-Oxoglutarate [extracellular space] ⇌ 2-Oxoglutarate [periplasm]. Alpha-ketoglutarate transport via diffusion (extracellular to periplasm), encoded by k141_101_25 or k141_135_67 or k141_18_21 or k141_236_1 or k141_258_20.
- D-Alanyl-D-alanine [extracellular space] ⇌ D-Alanyl-D-alanine [periplasm]. D-alanyl-D-alanine (DalaDala) transport via diffusion (extracellular to periplasm), encoded by k141_101_25 or k141_135_67 or k141_18_21 or k141_236_1 or k141_258_20.
- L-Alanine [extracellular space] ⇌ L-Alanine [periplasm]. L-alanine transport via diffusion (extracellular to periplasm), encoded by k141_101_25 or k141_135_67 or k141_18_21 or k141_236_1 or k141_258_20.
- Allantoin [extracellular space] ⇌ Allantoin [periplasm]. Allantoin transport via diffusion (extracellular to periplasm), encoded by k141_101_25 or k141_18_21 or k141_236_1 or k141_258_20.
- D-Allose [extracellular space] ⇌ D-Allose [periplasm]. Allose transport via diffusion (extracellular to periplasm), encoded by k141_101_25 or k141_135_67 or k141_18_21 or k141_236_1 or k141_258_20.
- AMP [extracellular space] ⇌ AMP [periplasm]. AMP transport via diffusion (extracellular to periplasm), encoded by k141_101_25 or k141_135_67 or k141_18_21 or k141_236_1 or k141_258_20.
- N-Acetyl-D-glucosamine(anhydrous)N-Acetylmuramic acid [extracellular space] ⇌ N-Acetyl-D-glucosamine(anhydrous)N-Acetylmuramic acid [periplasm]. GlcNAc-anhMurNAc transport via diffusion (extracellular to periplasm), encoded by k141_101_25 or k141_135_67 or k141_18_21 or k141_236_1 or k141_258_20.
- Arbutin [extracellular space] → Arbutin [periplasm]. Arbutin transport via diffusion (extracellular to periplasm), encoded by k141_101_25 or k141_18_21 or k141_236_1 or k141_258_20.
- L-Arabinose [extracellular space] ⇌ L-Arabinose [periplasm]. L-arabinose transport via diffusion (extracellular to periplasm), encoded by k141_101_25 or k141_135_67 or k141_18_21 or k141_236_1 or k141_258_20.
- L-Arginine [extracellular space] ⇌ L-Arginine [periplasm]. L-arginine transport via diffusion (extracellular to periplasm), encoded by k141_101_25 or k141_135_67 or k141_18_21 or k141_236_1 or k141_258_20.
- L-Ascorbate [extracellular space] ⇌ L-Ascorbate [periplasm]. L-ascorbate transport via diffusion (extracellular to periplasm), encoded by k141_101_25 or k141_135_67 or k141_18_21 or k141_236_1 or k141_258_20.
- L-Asparagine [extracellular space] ⇌ L-Asparagine [periplasm]. L-asparagine transport via diffusion (extracellular to periplasm), encoded by k141_101_25 or k141_135_67 or k141_18_21 or k141_236_1 or k141_258_20.
- Arsenite [extracellular space] ⇌ Arsenite [periplasm]. Arsenite transport via diffusion (extracellular to periplasm), encoded by k141_101_25 or k141_135_67 or k141_18_21 or k141_236_1 or k141_258_20.
- L-Aspartate [extracellular space] ⇌ L-Aspartate [periplasm]. L-aspartate transport via diffusion (extracellular to periplasm), encoded by k141_101_25 or k141_135_67 or k141_18_21 or k141_236_1 or k141_258_20.
- Beta-Alanine [extracellular space] ⇌ Beta-Alanine [periplasm]. Beta-alanine transport via diffusion (extracellular to periplasm), encoded by k141_101_25 or k141_135_67 or k141_18_21 or k141_236_1 or k141_258_20.
- Biotin [extracellular space] ⇌ Biotin [periplasm]. Biotin transport via diffusion (extracellular to periplasm), encoded by k141_101_25 or k141_18_21 or k141_236_1 or k141_258_20.
- Butanesulfonate [extracellular space] ⇌ Butanesulfonate [periplasm]. Butanesulfonate transport via diffusion (extracellular to periplasm), encoded by k141_101_25 or k141_135_67 or k141_18_21 or k141_236_1 or k141_258_20.
- Butyrate (n-C4:0) [extracellular space] ⇌ Butyrate (n-C4:0) [periplasm]. Butyrate transport via diffusion (extracellular to periplasm), encoded by k141_101_25 or k141_135_67 or k141_18_21 or k141_236_1 or k141_258_20.
- Calcium [extracellular space] ⇌ Calcium [periplasm]. Calcium (Ca+2) transport via diffusion (extracellular to periplasm) (EC 3.6.3.8), encoded by k141_101_25 or k141_135_67 or k141_18_21 or k141_236_1 or k141_258_20.
- Cadmium [extracellular space] ⇌ Cadmium [periplasm]. Cadmium (Cd+2) transport via diffusion (extracellular to periplasm), encoded by k141_101_25 or k141_135_67 or k141_18_21 or k141_236_1 or k141_258_20.
- Cys Gly [extracellular space] ⇌ Cys Gly [periplasm]. L-Cysteinylglycine transport via diffusion (extracellular to periplasm), encoded by k141_101_25 or k141_135_67 or k141_18_21 or k141_236_1 or k141_258_20.
- Choline [extracellular space] ⇌ Choline [periplasm]. Choline transport via diffusion (extracellular to periplasm), encoded by k141_101_25 or k141_135_67 or k141_18_21 or k141_236_1 or k141_258_20.
- N,N'-diacetylchitobiose [extracellular space] ⇌ N,N'-diacetylchitobiose [periplasm]. Chitobiose transport via diffusion (extracellular to periplasm), encoded by k141_101_25 or k141_18_21 or k141_236_1 or k141_250_35 or k141_258_20.
- Citrate [extracellular space] ⇌ Citrate [periplasm]. Citrate transport via diffusion (extracellular to periplasm), encoded by k141_101_25 or k141_18_21 or k141_236_1 or k141_258_20.
- Cellobiose [extracellular space] ⇌ Cellobiose [periplasm]. Cellobiose transport transport via diffusion extracellular to periplasm, encoded by k141_101_25 or k141_18_21 or k141_236_1 or k141_258_20.
- Chloride [extracellular space] ⇌ Chloride [periplasm]. Chloride (Cl-1) transport via diffusion (extracellular to periplasm), encoded by k141_101_25 or k141_135_67 or k141_18_21 or k141_236_1 or k141_258_20.
- CMP [extracellular space] ⇌ CMP [periplasm]. CMP transport via diffusion (extracellular to periplasm), encoded by k141_101_25 or k141_135_67 or k141_18_21 or k141_236_1 or k141_258_20.
- Chloramphenicol [extracellular space] ⇌ Chloramphenicol [periplasm]. Chloramphenicol transport via diffusion (extracellular to periplasm), encoded by k141_101_25 or k141_18_21 or k141_236_1 or k141_258_20.
- CO2 [extracellular space] ⇌ CO2 [periplasm]. CO2 transport via diffusion (extracellular to periplasm), encoded by k141_101_25 or k141_135_67 or k141_18_21 or k141_236_1 or k141_258_20 (can also be spontaneous).
- Co2+ [extracellular space] ⇌ Co2+ [periplasm]. Cobalt (Co+2) transport via diffusion (extracellular to periplasm), encoded by k141_101_25 or k141_135_67 or k141_18_21 or k141_236_1 or k141_258_20.
- L-Carnitine [extracellular space] ⇌ L-Carnitine [periplasm]. L-carnitine transport via diffusion (extracellular to periplasm), encoded by k141_101_25 or k141_135_67 or k141_18_21 or k141_236_1 or k141_258_20.
- Cytosine [extracellular space] ⇌ Cytosine [periplasm]. Cytosine transport via diffusion (extracellular to periplasm), encoded by k141_101_25 or k141_135_67 or k141_18_21 or k141_236_1 or k141_258_20.
- Copper [extracellular space] ⇌ Copper [periplasm]. Copper (Cu+2) transport via diffusion (extracellular to periplasm), encoded by k141_101_25 or k141_135_67 or k141_18_21 or k141_236_1 or k141_258_20.
- Cu+ [extracellular space] ⇌ Cu+ [periplasm]. Copper (Cu+1) transport via diffusion (extracellular to periplasm), encoded by k141_101_25 or k141_135_67 or k141_18_21 or k141_236_1 or k141_258_20.
- Hydrogen cyanide [extracellular space] ⇌ Hydrogen cyanide [periplasm]. Cyanide transport via diffusion (extracellular to periplasm), encoded by k141_101_25 or k141_135_67 or k141_18_21 or k141_236_1 or k141_258_20.
- Cyanate [extracellular space] ⇌ Cyanate [periplasm]. Cyanate transport via diffusion (extracellular to periplasm), encoded by k141_101_25 or k141_135_67 or k141_18_21 or k141_236_1 or k141_258_20.
- D-Cysteine [extracellular space] ⇌ D-Cysteine [periplasm]. D-cysteine transport via diffusion (extracellular to periplasm), encoded by k141_101_25 or k141_135_67 or k141_18_21 or k141_236_1 or k141_258_20.
- L-Cysteine [extracellular space] ⇌ L-Cysteine [periplasm]. L-cysteine transport via diffusion (extracellular to periplasm), encoded by k141_101_25 or k141_135_67 or k141_18_21 or k141_236_1 or k141_258_20.
- Cytidine [extracellular space] ⇌ Cytidine [periplasm]. Cytidine transport via diffusion (extracellular to periplasm), encoded by k141_101_25 or k141_135_67 or k141_18_21 or k141_236_1 or k141_258_20.
- D-Alanine [extracellular space] ⇌ D-Alanine [periplasm]. D-Alanine transport via diffusion (extracellular to periplasm), encoded by k141_101_25 or k141_135_67 or k141_18_21 or k141_236_1 or k141_258_20.
- DAMP [extracellular space] ⇌ DAMP [periplasm]. DAMP transport via diffusion (extracellular to periplasm), encoded by k141_101_25 or k141_135_67 or k141_18_21 or k141_236_1 or k141_258_20.
- 1,5-Diaminopentane [extracellular space] ⇌ 1,5-Diaminopentane [periplasm]. 1,5-Diaminopentane transport via diffusion (extracellular to periplasm), encoded by k141_101_25 or k141_135_67 or k141_18_21 or k141_236_1 or k141_258_20.
- D Arabinose [extracellular space] ⇌ D Arabinose [periplasm]. D-arabinose transport via diffusion (extracellular to periplasm), encoded by k141_101_25 or k141_18_21 or k141_236_1 or k141_258_20.
- Decanoate (n-C10:0) [extracellular space] ⇌ Decanoate (n-C10:0) [periplasm]. Decanoate transport via diffusion (extracellular to periplasm), encoded by k141_101_25 or k141_135_67 or k141_18_21 or k141_236_1 or k141_258_20.
- DCMP [extracellular space] ⇌ DCMP [periplasm]. DCMP transport via diffusion (extracellular to periplasm), encoded by k141_101_25 or k141_135_67 or k141_18_21 or k141_236_1 or k141_258_20.
- 2-Dehydro-3-deoxy-D-gluconate [extracellular space] ⇌ 2-Dehydro-3-deoxy-D-gluconate [periplasm]. 2-dehydro-3-deoxy-D-gluconate transport via diffusion (extracellular to periplasm), encoded by k141_101_25 or k141_135_67 or k141_18_21 or k141_236_1 or k141_258_20.
- DGMP [extracellular space] ⇌ DGMP [periplasm]. DGMP transport via diffusion (extracellular to periplasm), encoded by k141_101_25 or k141_135_67 or k141_18_21 or k141_236_1 or k141_258_20.
- Deoxyguanosine [extracellular space] ⇌ Deoxyguanosine [periplasm]. Deoxyguanosine transport via diffusion (extracellular to periplasm), encoded by k141_101_25 or k141_135_67 or k141_18_21 or k141_236_1 or k141_258_20.
- Dihydroxyacetone [extracellular space] ⇌ Dihydroxyacetone [periplasm]. Dihydroxyacetone transport via diffusion (extracellular to periplasm), encoded by k141_101_25 or k141_135_67 or k141_18_21 or k141_236_1 or k141_258_20.
- DIMP C10H12N4O7P [extracellular space] ⇌ DIMP C10H12N4O7P [periplasm]. DIMP transport via diffusion (extracellular to periplasm), encoded by k141_101_25 or k141_135_67 or k141_18_21 or k141_236_1 or k141_258_20.
- Deoxyinosine [extracellular space] ⇌ Deoxyinosine [periplasm]. Deoxyinosine transport via diffusion (extracellular to periplasm), encoded by k141_101_25 or k141_135_67 or k141_18_21 or k141_236_1 or k141_258_20.
- Dimethyl sulfoxide [extracellular space] ⇌ Dimethyl sulfoxide [periplasm]. Dimethyl sulfoxide transport via diffusion (extracellular to periplasm), encoded by k141_101_25 or k141_135_67 or k141_18_21 or k141_236_1 or k141_258_20.
- Dimethyl sulfide [extracellular space] ⇌ Dimethyl sulfide [periplasm]. Dimethyl sulfide transport via diffusion (extracellular to periplasm), encoded by k141_101_25 or k141_135_67 or k141_18_21 or k141_236_1 or k141_258_20.
- Dopamine [extracellular space] ⇌ Dopamine [periplasm]. Dopamine transport via diffusion (extracellular to periplasm), encoded by k141_101_25 or k141_135_67 or k141_18_21 or k141_236_1 or k141_258_20.
- Doxorubicin [extracellular space] ⇌ Doxorubicin [periplasm]. Doxorubicin transport via diffusion (extracellular to periplasm), encoded by k141_101_25 or k141_18_21 or k141_236_1 or k141_258_20.
- Deoxyribose [extracellular space] ⇌ Deoxyribose [periplasm]. Deoxyribose transport via diffusion extracellular to periplasm, encoded by k141_101_25 or k141_18_21 or k141_236_1 or k141_258_20.
- D-Serine [extracellular space] ⇌ D-Serine [periplasm]. D-serine transport via diffusion (extracellular to periplasm), encoded by k141_101_25 or k141_135_67 or k141_18_21 or k141_236_1 or k141_258_20.
- DTMP [extracellular space] ⇌ DTMP [periplasm]. DTMP transport via diffusion (extracellular to periplasm), encoded by k141_101_25 or k141_135_67 or k141_18_21 or k141_236_1 or k141_258_20.
- DUMP [extracellular space] ⇌ DUMP [periplasm]. DUMP transport via diffusion (extracellular to periplasm), encoded by k141_101_25 or k141_135_67 or k141_18_21 or k141_236_1 or k141_258_20.
- D-Xylonate [extracellular space] ⇌ D-Xylonate [periplasm]. D-xylonate transport via diffusion (extracellular), encoded by k141_101_25 or k141_18_21 or k141_236_1.
- D-Lactate [extracellular space] ⇌ D-Lactate [periplasm]. D-lactate transport via diffusion (extracellular to periplasm), encoded by k141_101_25 or k141_135_67 or k141_18_21 or k141_236_1 or k141_258_20.
- Ethanolamine [extracellular space] ⇌ Ethanolamine [periplasm]. Ethanolamine transport via diffusion (extracellular), encoded by k141_101_25 or k141_135_67 or k141_18_21 or k141_236_1 or k141_258_20.
- Ethanesulfonate [extracellular space] ⇌ Ethanesulfonate [periplasm]. Ethanesulfonate transport via diffusion (extracellular to periplasm), encoded by k141_101_25 or k141_135_67 or k141_18_21 or k141_236_1 or k141_258_20.
- Ethanol [extracellular space] ⇌ Ethanol [periplasm]. Ethanol transport via diffusion (extracellular to periplasm), encoded by k141_101_25 or k141_135_67 or k141_18_21 or k141_236_1 or k141_258_20.
- D-Fructose 6-phosphate [extracellular space] ⇌ D-Fructose 6-phosphate [periplasm]. Fructose 6-phosphate transport via diffusion (extracellular to periplasm), encoded by k141_101_25 or k141_135_67 or k141_18_21 or k141_236_1 or k141_258_20.
- Formaldehyde [extracellular space] ⇌ Formaldehyde [periplasm]. Formaldehyde transport via diffusion (extracellular to periplasm), encoded by k141_101_25 or k141_135_67 or k141_18_21 or k141_236_1 or k141_258_20.
- Fe2+ [extracellular space] ⇌ Fe2+ [periplasm]. Iron (II) transport via diffusion (extracellular to periplasm), encoded by k141_101_25 or k141_135_67 or k141_18_21 or k141_195_68 or k141_236_1 or k141_258_20.
- Iron (Fe3+) [extracellular space] ⇌ Iron (Fe3+) [periplasm]. Iron (III) transport via diffusion (extracellular to periplasm), encoded by k141_101_25 or k141_135_67 or k141_18_21 or k141_236_1 or k141_258_20.
- Formamide [extracellular space] ⇌ Formamide [periplasm]. Formamide transport via diffusion extracellular to periplasm, encoded by k141_101_25 or k141_18_21 or k141_236_1 or k141_258_20.
- Formate [extracellular space] ⇌ Formate [periplasm]. Formate transport via diffusion (extracellular to periplasm), encoded by k141_101_25 or k141_135_67 or k141_18_21 or k141_236_1 or k141_258_20.
- Fructoselysine [extracellular space] ⇌ Fructoselysine [periplasm]. Fructoselysine transporter via diffusion (extracellular), encoded by k141_101_25 or k141_135_67 or k141_18_21 or k141_236_1 or k141_258_20.
- D-Fructuronate [extracellular space] ⇌ D-Fructuronate [periplasm]. D-fructuronate transport via diffusion (extracellular), encoded by k141_101_25 or k141_135_67 or k141_18_21 or k141_236_1 or k141_258_20.
- D-Fructose [extracellular space] ⇌ D-Fructose [periplasm]. D-fructose transport via diffusion (extracellular to periplasm), encoded by k141_101_25 or k141_135_67 or k141_18_21 or k141_236_1 or k141_258_20.
- L-Fucose [extracellular space] ⇌ L-Fucose [periplasm]. L-fucose transport via diffusion (extracellular to periplasm), encoded by k141_101_25 or k141_135_67 or k141_18_21 or k141_236_1 or k141_258_20.
- Fumarate [extracellular space] ⇌ Fumarate [periplasm]. Fumarate transport via diffusion (extracellular to periplasm), encoded by k141_101_25 or k141_135_67 or k141_18_21 or k141_236_1 or k141_258_20.
- Fusidic acid [extracellular space] ⇌ Fusidic acid [periplasm]. Fusidic acid transport via diffusion (extracellular to periplasm), encoded by k141_101_25 or k141_18_21 or k141_236_1 or k141_258_20.
- D-Glucose 1-phosphate [extracellular space] ⇌ D-Glucose 1-phosphate [periplasm]. D-glucose 1-phosphate transport via diffusion, encoded by k141_101_25 or k141_135_67 or k141_18_21 or k141_236_1 or k141_258_20.
- Sn-Glycero-3-phosphocholine [extracellular space] ⇌ Sn-Glycero-3-phosphocholine [periplasm]. Glycero-3-phosphocholine transport via diffusion (extracellular to periplasm), encoded by k141_101_25 or k141_135_67 or k141_18_21 or k141_236_1 or k141_258_20.
- Sn-Glycero-3-phosphoethanolamine [extracellular space] ⇌ Sn-Glycero-3-phosphoethanolamine [periplasm]. Glycero-3-phosphoethanolamine transport via diffusion (extracellular to periplasm), encoded by k141_101_25 or k141_135_67 or k141_18_21 or k141_236_1 or k141_258_20.
- Glycerophosphoglycerol [extracellular space] ⇌ Glycerophosphoglycerol [periplasm]. Glycerophoglycerol transport via diffusion (extracellular to periplasm), encoded by k141_101_25 or k141_135_67 or k141_18_21 or k141_236_1 or k141_258_20.
- Sn-Glycero-3-phospho-1-inositol [extracellular space] ⇌ Sn-Glycero-3-phospho-1-inositol [periplasm]. Glycero-3-phospho-1-inositol transport via diffusion (extracellular to periplasm), encoded by k141_101_25 or k141_135_67 or k141_18_21 or k141_236_1 or k141_258_20.
- Glycerophosphoserine [extracellular space] ⇌ Glycerophosphoserine [periplasm]. Glycerophosphserine transport via diffusion (extracellular to periplasm), encoded by k141_101_25 or k141_135_67 or k141_18_21 or k141_236_1 or k141_258_20.
- D-Glucose 6-phosphate [extracellular space] ⇌ D-Glucose 6-phosphate [periplasm]. Glucose 6-phosphate transport via diffusion (extracellular to periplasm), encoded by k141_101_25 or k141_135_67 or k141_18_21 or k141_236_1 or k141_258_20.
- Alpha-D-Galactose 1-phosphate [extracellular space] ⇌ Alpha-D-Galactose 1-phosphate [periplasm]. D-galactose 1-phosphate transport via diffusion (extracellular to periplasm), encoded by k141_101_25 or k141_135_67 or k141_18_21 or k141_236_1 or k141_258_20.
- D Galactosamine C6H13NO5 [extracellular space] ⇌ D Galactosamine C6H13NO5 [periplasm]. D Galactosamine transport transport via diffusion extracellular to periplasm, encoded by k141_101_25 or k141_18_21 or k141_236_1 or k141_258_20.
- Beta D-Galactose [extracellular space] ⇌ Beta D-Galactose [periplasm]. Beta D-galactose transport via diffusion (extracellular to periplasm), encoded by k141_101_25 or k141_135_67 or k141_18_21 or k141_236_1 or k141_258_20.
- L-Galactonate [extracellular space] ⇌ L-Galactonate [periplasm]. L-galactonate transport via diffusion (extracellular to periplasm), encoded by k141_101_25 or k141_135_67 or k141_18_21 or k141_236_1 or k141_258_20.
- D-Galactonate [extracellular space] ⇌ D-Galactonate [periplasm]. D-galactonate transport via diffusion (extracellular to periplasm), encoded by k141_101_25 or k141_135_67 or k141_18_21 or k141_236_1 or k141_258_20.
- D-Galactarate [extracellular space] ⇌ D-Galactarate [periplasm]. D-galactarte transport via diffusion (extracellular to periplasm), encoded by k141_101_25 or k141_135_67 or k141_18_21 or k141_236_1 or k141_258_20.
- Galactitol [extracellular space] ⇌ Galactitol [periplasm]. Galactitol transport via diffusion (extracellular to periplasm), encoded by k141_101_25 or k141_135_67 or k141_18_21 or k141_236_1 or k141_258_20.
- D-Galacturonate [extracellular space] ⇌ D-Galacturonate [periplasm]. D-galacturonate transport via diffusion (extracellular to periplasm), encoded by k141_101_25 or k141_135_67 or k141_18_21 or k141_236_1 or k141_258_20.
- D-Galactose [extracellular space] ⇌ D-Galactose [periplasm]. D-galactose transport via diffusion (extracellular to periplasm), encoded by k141_101_25 or k141_135_67 or k141_18_21 or k141_236_1 or k141_258_20.
- D-Glucosamine 6-phosphate [extracellular space] ⇌ D-Glucosamine 6-phosphate [periplasm]. D-glucosamine 6-phosphate transport via diffusion (extracellular to periplasm), encoded by k141_101_25 or k141_135_67 or k141_18_21 or k141_236_1 or k141_258_20.
- D-Glucosamine [extracellular space] ⇌ D-Glucosamine [periplasm]. D-glucosamine transport via diffusion (extracellular to periplasm), encoded by k141_101_25 or k141_135_67 or k141_18_21 or k141_236_1 or k141_258_20.
- Gamma-butyrobetaine [extracellular space] ⇌ Gamma-butyrobetaine [periplasm]. Gamma-butyrobetaine transport via diffusion (extracellular to periplasm), encoded by k141_101_25 or k141_18_21 or k141_236_1 or k141_258_20.
- GDP [extracellular space] ⇌ GDP [periplasm]. GDP transport via diffusion (extracellular to periplasm), encoded by k141_101_25 or k141_135_67 or k141_18_21 or k141_236_1 or k141_258_20.
- D-Gluconate [extracellular space] ⇌ D-Gluconate [periplasm]. D-gluconate transport via diffusion (extracellular to periplasm), encoded by k141_101_25 or k141_135_67 or k141_18_21 or k141_236_1 or k141_258_20.
- D-Glucarate [extracellular space] ⇌ D-Glucarate [periplasm]. D-glucarate transport via diffusion (extracellular to periplasm), encoded by k141_101_25 or k141_135_67 or k141_18_21 or k141_236_1 or k141_258_20.
- D-Glucuronate 1-phosphate [extracellular space] ⇌ D-Glucuronate 1-phosphate [periplasm]. D-glucuronate 1-phosphate transport via diffusion (extracellular to periplasm), encoded by k141_101_25 or k141_135_67 or k141_18_21 or k141_236_1 or k141_258_20.
- D-Glucuronate [extracellular space] ⇌ D-Glucuronate [periplasm]. D-glucuronat transport via diffusion (extracellular to periplasm), encoded by k141_101_25 or k141_135_67 or k141_18_21 or k141_236_1 or k141_258_20.
- D-Glucose [extracellular space] ⇌ D-Glucose [periplasm]. Glucose transport via diffusion (extracellular to periplasm), encoded by k141_101_25 or k141_18_21 or k141_236_1 or k141_258_20.
- L-Glutamine [extracellular space] ⇌ L-Glutamine [periplasm]. L-glutamine transport via diffusion (extracellular to periplasm), encoded by k141_101_25 or k141_135_67 or k141_18_21 or k141_236_1 or k141_258_20.
- L-Glutamate [extracellular space] ⇌ L-Glutamate [periplasm]. L-glutamate transport via diffusion (extracellular to periplasm), encoded by k141_101_25 or k141_135_67 or k141_18_21 or k141_236_1 or k141_258_20.